SRR9274966.asm1 (Gibbons-Lab/2021_microbiome_course_data): Fructose and mannose metabolism
Organism: an organism or community that the file does not name
6 reactions and 5 genes.
The model file names no subsystems; reactions are grouped by the subsystem or pathway that their identifiers have in BiGG, VMH, KEGG or MetaCyc, so a group may be only a fragment of its pathway.

1. A6PAG
   ATP + D-Galactose → ADP + D-Galactose 6-phosphate + H+  (cytosol)
   Genes: k141_14_41

2. A6PAG2
   ATP + Beta D-Galactose → ADP + D-Galactose 6-phosphate + H+  (cytosol)
   Genes: k141_14_41

3. ABFPT2
   ATP + Beta-D-fructose → ADP + D-Fructose 6-phosphate + H+  (cytosol)

4. D Fructose 1 phosphate D glyceraldehyde 3 phosphate lyase (FBA2), EC 4.1.2.13
   D-Fructose 1-phosphate ⇌ Dihydroxyacetone phosphate + D-Glyceraldehyde  (cytosol)
   Genes: k141_21_71
   Rhea 30851, 30852; KEGG R02568; MetaNetX MNXR99460

5. Mannose 1 phosphate guanylyltransferase (MAN1PT), EC 2.7.7.13
   GTP + H+ + D-Mannose 1-phosphate → GDP-D-mannose + Diphosphate  (cytosol)
   Genes: k141_62_69 or k141_64_69
   Rhea 15229, 15230; KEGG R00885; MetaNetX MNXR101375

6. D sorbitol dehydrogenase  D fructose producing (SBTD_D2), EC 1.1.1.14, 1.1.1.15
   NAD+ + D-Sorbitol → D-Fructose + H+ + NADH  (cytosol)
   Genes: k141_54_194
   Rhea 33031, 33032; KEGG R00875; MetaNetX MNXR104283

Genes: k141_14_41, k141_21_71, k141_62_69, k141_64_69, k141_54_194